One subsystem of AGORA2 Salmonella enterica subsp enterica serovar Montevideo str 413180, a genome-scale metabolic model of Salmonella enterica subsp enterica serovar Montevideo str 413180, version 2.01: 23 reactions and 33 genes.

reaction | equation | compartment | EC | gene rule | PMID
3, 4-Dihydroxyphenylethyleneglycol:NAD+ Oxidoreductase | 3,4-Dihydroxymandelaldehyde + H+ + NADH <=> 3,4-Dihydroxyphenylethyleneglycol + NAD+ | cytosol | 1.1.1.1 | QX48_RS16595 or WP_000152572.1 or QX48_RS20050 or WP_000864935.1 or QX48_RS19090 | -
3-Hydroxyphenylacetate,NADH:oxygen oxidoreductase (3-hydroxylating) | 3-Hydroxyphenylacetate + H+ + NADH + O2 => (3,4-dihydroxyphenyl)acetate + H2O + NAD+ | cytosol | 1.14.13.3 | QX48_RS04630 | -
3,4-dihydroxyphenylacetate 2,3-dioxygenase | (3,4-dihydroxyphenyl)acetate + O2 => 5-Carboxymethyl-2-hydroxymuconate semialdehyde + H+ | cytosol | 1.13.11.15 | (QX48_RS04610 or WP_000516978.1) or (QX48_RS04610 or WP_000516978.1) | -
4 carboxy 2 hydroxymuconate 6 semialdehyde dehydrogenase | 5-Carboxymethyl-2-hydroxymuconate semialdehyde + H2O + NAD+ => 5-Carboxymethyl-2-hydroxymuconate + 2 H+ + NADH | cytosol | 1.1.1.312 | QX48_RS04615 or WP_000723524.1 | -
5 carboxymethyl 2 hydroxymuconate delta isomerase | 5-Carboxymethyl-2-hydroxymuconate <=> 5-Carboxy-2-oxohept-3-enedioate | cytosol | 5.3.3.10 | QX48_RS04605 | -
5 carboxy 2 oxohept 3 enedioate decarboxylation | 5-Carboxy-2-oxohept-3-enedioate + H+ => 2-Hydroxyhepta-2-4-dienedioate + CO2 | cytosol | 4.1.1.68 | QX48_RS04620 | -
2-hydroxyhepta-2,4-diene-1,7-dioate isomerase | 2-Hydroxyhepta-2-4-dienedioate <=> 2-Oxohept-3-ene-1,7-dioate | cytosol | 4.1.1.68 | WP_000679210.1 or QX48_RS04620 | -
2-oxo-hept-3-ene-1,7-dioate hydratase | 2-Oxohept-3-ene-1,7-dioate + H2O => 2,4-Dihydroxyhept-2-enedioate | cytosol | 4.2.1.- | WP_000884795.1 or QX48_RS04600 | -
2,4-dihydroxyhept-2-ene-1,7-dioic acid aldolase | 2,4-Dihydroxyhept-2-enedioate => Pyruvate + Succinic semialdehyde | cytosol | 4.1.2.52 | WP_000785060.1 or QX48_RS04595 | -
4- (2-Aminoethyl)-1, 2-Benzenediol:Oxygen Oxidoreductase (Deaminating) (Flavin-Containing) | Dopamine + H2O + O2 => 3,4-Dihydroxyphenylacetaldehyde + Hydrogen peroxide + Ammonium | cytosol | 1.4.3.21, 1.4.3.4, 1.4.9.2, 1.4.99.4 | WP_001094307.1 | -
Gentisate:oxygen 1,2-oxidoreductase (decyclizing) | 2,5-dihydroxybenzoate + O2 <=> H+ + Maleylpyruvate | cytosol | - | QX48_RS14725 or WP_001289857.1 | -
3-Maleylpyruvate cis-trans-isomerase | Maleylpyruvate <=> 3-Fumarylpyruvate | cytosol | - | WP_000969427.1 or WP_000861341.1 | -
Arogenate dehydrogenase (NAD+) | L-Arogenate + NAD+ <=> CO2 + NADH + L-tyrosine | cytosol | 1.3.1.43 | 858315.3.2366_10_23.peg | -
2-iminoacetate synthase | S-Adenosyl-L-methionine + NADPH + L-tyrosine <=> 5-Deoxyadenosine + H+ + Iminoglycine + L-methionine + NADP+ + p-Cresol | cytosol | - | 858315.3.4552.peg | -
Tyrosine Transaminase | 2-Oxoglutarate + L-tyrosine <=> 3-(4-hydroxyphenyl)pyruvate + L-glutamate | cytosol | 2.6.1.1, 2.6.1.5, 2.6.1.57, 2.6.1.9 | 858315.3.3165_16.peg or 858315.3.3926_21.peg or 858315.3.3974_21.peg or 858315.3.451_20.peg or 858315.3.989_21.peg | -
4-Hydroxyphenylpyruvate:oxygen oxidoreductase (decarboxylating) | 2 3-(4-hydroxyphenyl)pyruvate + O2 => 2 4-hydroxyphenylacetate + 2 CO2 | cytosol | - | WP_000815324.1 | -
4-hydroxyphenylacetate,nadh[c]:oxygen oxidoreductase (3-hydroxylating) | 4-hydroxyphenylacetate + H+ + NADH + O2 => (3,4-dihydroxyphenyl)acetate + H2O + NAD+ | cytosol | 1.14.13.3 | QX48_RS04630 | -
Methylamine Oxidase | H2O + methylammonium + O2 => formaldehyde + Hydrogen peroxide + Ammonium | cytosol | 1.4.3.6 | WP_001094307.1 | -
prephenate dehydrogenase | NAD+ + Prephenate => 3-(4-hydroxyphenyl)pyruvate + CO2 + NADH | cytosol | 1.3.1.12 | 858315.3.2366_10_23.peg | -
PrephenateNADP+ oxidoreductase(decarboxylating) | NADP+ + Prephenate => 3-(4-hydroxyphenyl)pyruvate + CO2 + NADPH | cytosol | 1.3.1.13 | QX48_RS11540 | -
ATP:[protein]-L-tyrosine O-phosphotransferase (receptor-type) | ATP + H+ + Protein tyrosine <=> Protein Tyrosine Phosphate + ADP | cytosol | - | WP_001145324.1 | -
Catechol O-Methyltransferase | S-Adenosyl-L-methionine + Tyramine => N-methyltyraminium + S-Adenosyl-L-homocysteine + H+ | cytosol | 2.1.1.6 | QX48_RS02435 | -
Tyramine:Oxygen Oxidoreductase (Deaminating) (Flavin-Containing) (Cytosol) | H2O + O2 + Tyramine => (4-hydroxyphenyl)acetaldehyde + Hydrogen peroxide + Ammonium | cytosol | 1.4.3.21, 1.4.3.4, 1.4.9.2, 1.4.99.4 | WP_001094307.1 | -

Genes: 858315.3.4552.peg, QX48_RS16595, WP_000152572.1, QX48_RS20050, WP_000864935.1, QX48_RS19090, WP_000815324.1, QX48_RS04630, WP_001094307.1, QX48_RS04615, WP_000723524.1, QX48_RS04620, QX48_RS04605, WP_000785060.1, QX48_RS04595, QX48_RS04610, WP_000516978.1, QX48_RS14725, WP_001289857.1, WP_000679210.1, 858315.3.2366_10_23.peg, WP_000969427.1, WP_000861341.1, WP_000884795.1, QX48_RS04600, QX48_RS11540, WP_001145324.1, QX48_RS02435, 858315.3.3165_16.peg, 858315.3.3926_21.peg, 858315.3.3974_21.peg, 858315.3.451_20.peg, 858315.3.989_21.peg

Subsystem: Tyrosine metabolism